Nitrogen metabolism in Cronobacter sakazakii ATCC BAA-894
Subsystem of AGORA 1.03 Cronobacter sakazakii ATCC BAA-894, a genome-scale metabolic model of Cronobacter sakazakii ATCC BAA-894. It holds 6 reactions and 7 genes.

reaction | equation | compartment | EC | gene rule | PMID
NODOx: nitric oxide dioxygenase | Nicotinamide adenine dinucleotide - reduced + 2 Nitric oxide + 2 O2 => proton + Nicotinamide adenine dinucleotide + 2 Nitrate | cytosol | 1.14.12.17 | g.683.peg.3567 | -
NO3R1: Nitrate reductase (Ubiquinol-8) | 2 proton [cytosol] + Nitrate [cytosol] + Ubiquinol-8 [cytosol] => Water [cytosol] + 2 proton [extracellular space] + Nitrite [cytosol] + Ubiquinone-8 [cytosol] | several | - | 290339.8.peg.1350 and 290339.8.peg.1351 and 290339.8.peg.1352 and 290339.8.peg.1353 and 290339.8.peg.1354 | -
NO3R2: Nitrate reductase (Menaquinol-8) | 2 proton [cytosol] + Menaquinol 8 [cytosol] + Nitrate [cytosol] => Water [cytosol] + 2 proton [extracellular space] + Menaquinone 8 [cytosol] + Nitrite [cytosol] | several | - | 290339.8.peg.1350 and 290339.8.peg.1351 and 290339.8.peg.1352 and 290339.8.peg.1353 and 290339.8.peg.1354 | -
NTRARx: nitrate reductase NADH | proton + Nicotinamide adenine dinucleotide - reduced + Nitrate => Water + Nicotinamide adenine dinucleotide + Nitrite | cytosol | - | 290339.8.peg.1345 | -
NTRARy: nitrate reductase NADPH | proton + Nicotinamide adenine dinucleotide phosphate - reduced + Nitrate => Water + Nicotinamide adenine dinucleotide phosphate + Nitrite | cytosol | - | 290339.8.peg.1345 | -
NODOy: nitric oxide dioxygenase | Nicotinamide adenine dinucleotide phosphate - reduced + 2 Nitric oxide + 2 O2 => proton + Nicotinamide adenine dinucleotide phosphate + 2 Nitrate | cytosol | 1.14.12.17 | g.683.peg.3567 | -